Glycolysis/gluconeogenesis in Escherichia coli P0299917 2
Subsystem of AGORA2 Escherichia coli P0299917 2, a genome-scale metabolic model of Escherichia coli P0299917 2, version 2.01. It holds 33 reactions and 42 genes.

1. 6-phospho-beta-glucosidase, EC 3.2.1.86
   H2O + Salicin 6-phosphate -> 2-(Hydroxymethyl)phenol + D-Glucose 6-phosphate  (cytosol)
   Genes: ECP02999172_RS16530 or ECP02999172_RS09540 or ECP02999172_RS20975

2. alpha-D-Glucose 6-phosphate ketol-isomerase, EC 5.3.1.9
   D-Glucose 6-phosphate <-> beta-D-glucose 6-phosphate  (cytosol)
   Genes: ECP02999172_RS22935

3. beta-D-Glucose 6-phosphate ketol-isomerase, EC 5.3.1.9
   beta-D-glucose 6-phosphate <-> D-Fructose 6-phosphate  (cytosol)
   Genes: ECP02999172_RS22935

4. Phosphofructokinase, EC 2.7.1.11
   ATP + D-Fructose 6-phosphate -> ADP + D-Fructose 1,6-bisphosphate + H+  (cytosol)
   Genes: 1116048.3.2061_23.peg or 1116048.3.4404_22.peg

5. Fructose-Bisphosphate Aldolase, EC 4.1.2.13
   D-Fructose 1,6-bisphosphate <-> Dihydroxyacetone phosphate + Glyceraldehyde 3-phosphate  (cytosol)
   Genes: 1116048.3.2448_4.peg or 1116048.3.3272_5.peg

6. Triose-Phosphate Isomerase, EC 5.3.1.1
   Dihydroxyacetone phosphate <-> Glyceraldehyde 3-phosphate  (cytosol)
   Genes: 1116048.3.4408_45.peg

7. Glyceraldehyde-3-Phosphate Dehydrogenase, EC 1.2.1.12, 1.2.1.59
   Glyceraldehyde 3-phosphate + NAD+ + phosphate <-> 3-Phospho-D-glyceroyl phosphate + H+ + NADH  (cytosol)
   Genes: 1116048.3.1701_11.peg

8. Acylphosphatase, EC 3.6.1.7
   3-Phospho-D-glyceroyl phosphate + H2O -> 3-Phospho-D-glycerate + H+ + phosphate  (cytosol)
   Genes: ECP02999172_RS05955

9. Phosphoglycerate Kinase, EC 2.7.2.3
   3-Phospho-D-glycerate + ATP <-> 3-Phospho-D-glyceroyl phosphate + ADP  (cytosol)
   Genes: 1116048.3.3273_30.peg

10. Phosphoglycerate Mutase, EC 5.4.2.1, 5.4.2.11, 5.4.2.12
   D-Glycerate 2-phosphate <-> 3-Phospho-D-glycerate  (cytosol)
   Genes: 1116048.3.4980_33.peg or 1116048.3.788_33.peg

11. Fructose-Bisphosphatase, EC 3.1.3.11
   D-Fructose 1,6-bisphosphate + H2O -> D-Fructose 6-phosphate + phosphate  (cytosol)
   Genes: 1116048.3.3282_10.peg or 1116048.3.4414_10.peg or 1116048.3.4729_8.peg

12. Glucose-6-Phosphate Isomerase, EC 5.3.1.9
   D-Glucose 6-phosphate <-> D-Fructose 6-phosphate  (cytosol)
   Genes: 1116048.3.4511_27.peg

13. phosphoglucomutase, EC 5.4.2.2
   beta D-Glucose 1-phosphate <-> beta-D-glucose 6-phosphate  (cytosol)
   Genes: ECP02999172_RS08240

14. Phosphoglucomutase, EC 5.4.2.2, 5.4.2.5, 5.4.2.8
   D-Glucose 1-phosphate <-> D-Glucose 6-phosphate  (cytosol)
   Genes: ECP02999172_RS03670

15. Salicin 6 phosphate glucohydrolase, EC 3.2.1.86
   H2O + Salicin 6-phosphate -> 2-(Hydroxymethyl)phenol + beta-D-glucose 6-phosphate  (cytosol)
   Genes: ECP02999172_RS15425 or (ECP02999172_RS16530 or ECP02999172_RS20975 or ECP02999172_RS09540)

16. Arbutin 6-phosphate glucohydrolase, EC 3.2.1.86
   Arbutin 6-phosphate + H2O -> D-Glucose 6-phosphate + Hydroquinone  (cytosol)
   Genes: ECP02999172_RS16530 or ECP02999172_RS09540 or ECP02999172_RS20975

17. Arbutin 6-phosphate glucohydrolase, EC 3.2.1.86
   Arbutin 6-phosphate + H2O -> beta-D-glucose 6-phosphate + Hydroquinone  (cytosol)
   Genes: ECP02999172_RS15425 or (ECP02999172_RS16530 or ECP02999172_RS20975 or ECP02999172_RS09540)

18. Acetyl Coenzyme A Synthetase, EC 6.2.1.1
   Acetate + ATP + CoA -> Acetyl-CoA + AMP + Diphosphate  (cytosol)
   Genes: ECP02999172_RS23180

19. pyruvate dehydrogenase (dihydrolipoamide) reversible, EC 2.3.1.12
   S-Acetyldihydrolipoamide + CoA <-> Acetyl-CoA + dihydrolipoamide  (cytosol)
   Genes: ECP02999172_RS00560

20. pyruvate dehydrogenase (dihydrolipoamide dehydrogenase), EC 1.8.1.4
   dihydrolipoamide + NAD+ -> H+ + lipoamide + NADH  (cytosol)
   Genes: ECP02999172_RS00565 or ECP02999172_RS00565 or ECP02999172_RS01560

21. alcohol dehydrogenase (ethanol), EC 1.1.1.1, 1.1.1.71
   Ethanol + NAD+ <-> Acetaldehyde + H+ + NADH  (cytosol)
   Genes: ECP02999172_RS20235 or ECP02999172_RS29225 or ECP02999172_RS30445 or ECP02999172_RS24240 or ECP02999172_RS09210 or ECP02999172_RS07820

22. 6-phospho-beta-glucosidase, EC 3.2.1.86
   6-Phospho-beta-D-glucosyl-(1,4)-D-glucose + H2O -> D-Glucose 6-phosphate + D-glucose  (cytosol)
   Genes: ECP02999172_RS16530 or ECP02999172_RS20975 or ECP02999172_RS09540

23. aldose 1-epimerase (glucose), reversible, EC 5.1.3.3
   beta D-glucose <-> D-glucose  (cytosol)
   Genes: ECP02999172_RS04030

24. Hexokinase (D-Glucose:ATP), EC 2.7.1.1, 2.7.1.2
   ATP + D-glucose -> ADP + D-Glucose 6-phosphate + H+  (cytosol)
   Genes: ECP02999172_RS13905

25. Enolase, EC 4.2.1.11
   D-Glycerate 2-phosphate <-> H2O + Phosphoenolpyruvate  (cytosol)
   Genes: 1116048.3.3108_3.peg

26. Pyruvate Kinase, EC 2.7.1.40
   ADP + H+ + Phosphoenolpyruvate -> ATP + Pyruvate  (cytosol)
   Genes: 1116048.3.2010_36.peg or 1116048.3.2198_36.peg

27. L-Lactate Dehydrogenase, EC 1.1.1.27
   L-lactate + NAD+ <-> H+ + NADH + Pyruvate  (cytosol)
   Genes: ECP02999172_RS20355

28. phosphoenolpyruvate synthase, EC 2.7.9.2
   ATP + H2O + Pyruvate -> AMP + 2 H+ + Phosphoenolpyruvate + phosphate  (cytosol)
   Genes: ECP02999172_RS10460

29. fructose-1-phosphate kinase, EC 2.7.1.56
   ATP + D-Fructose 1-phosphate -> ADP + D-Fructose 1,6-bisphosphate + H+  (cytosol)
   Genes: unknown gene and ECP02999172_RS12900

30. Glucose-1-phosphatase, irreversible
   D-Glucose 1-phosphate + H2O -> D-glucose + phosphate  (cytosol)
   Genes: ECP02999172_RS06690

31. glucose-1-phosphate adenylyltransferase, EC 2.7.7.27
   ATP + D-Glucose 1-phosphate + H+ -> ADP alpha-D-glucoside(2-) + Diphosphate  (cytosol)
   Genes: unknown gene and ECP02999172_RS19225

32. ATPD-glucose 6-phosphotransferase, EC 2.7.1.1
   ATP + beta D-glucose -> ADP + beta-D-glucose 6-phosphate + H+  (cytosol)
   Genes: ECP02999172_RS13905

33. Phosphofructokinase, EC 2.7.1.11
   ATP + D-Tagatose 6-phosphate -> ADP + H+ + D-Tagatose 1,6-biphosphate  (cytosol)
   Genes: (ECP02999172_RS12900 and unknown gene) or ECP02999172_RS22385

Genes: ECP02999172_RS16530, ECP02999172_RS09540, ECP02999172_RS20975, ECP02999172_RS15425, ECP02999172_RS23180, ECP02999172_RS05955, ECP02999172_RS20235, ECP02999172_RS29225, ECP02999172_RS30445, ECP02999172_RS24240, ECP02999172_RS09210, ECP02999172_RS07820, 1116048.3.3108_3.peg, 1116048.3.2448_4.peg, 1116048.3.3272_5.peg, 1116048.3.3282_10.peg, 1116048.3.4414_10.peg, 1116048.3.4729_8.peg, ECP02999172_RS12900, ECP02999172_RS06690, ECP02999172_RS22935, ECP02999172_RS04030, 1116048.3.1701_11.peg, ECP02999172_RS19225, ECP02999172_RS13905, ECP02999172_RS20355, ECP02999172_RS00560, ECP02999172_RS00565, ECP02999172_RS01560, 1116048.3.2061_23.peg, 1116048.3.4404_22.peg, ECP02999172_RS22385, 1116048.3.4511_27.peg, 1116048.3.3273_30.peg, 1116048.3.4980_33.peg, 1116048.3.788_33.peg, ECP02999172_RS03670, ECP02999172_RS08240, ECP02999172_RS10460, 1116048.3.2010_36.peg, 1116048.3.2198_36.peg, 1116048.3.4408_45.peg